One subsystem of GCA_000018045.1 (dienerlab/2026_strain_course), a genome-scale metabolic model of an organism or community that the file does not name: 3 reactions and 1 gene.

1. rxn03721, EC 3.1.8.1
   H2O + DNTP <-> H+ + PNP + DETP  (cytosol)
   Genes: CP000822_1_156

2. rxn03837, EC 3.1.8.1
   H2O + Paraoxon <-> H+ + PNP + Diethylphosphoric acid  (cytosol)
   Genes: CP000822_1_156

3. rxn11584, EC 3.1.8.1
   H2O + Aryl dialkyl phosphate <-> H+ + Phenol + Dialkyl phosphate  (cytosol)
   Genes: CP000822_1_156

Subsystem: chlorpyrifos degradation